Aminobenzoate degradation - Shigella dysenteriae Sd197
KEGG pathway sdy00627
Organism: Shigella dysenteriae Sd197 (Prokaryotes > Bacteria > Enterobacteria > Shigella)
Genes are placed on KEGG's reference pathway by orthology. The organism may not use every step.
Class: Metabolism > Xenobiotics biodegradation and metabolism

## Reactions
  Benzoyl phosphate => Benzoate. Benzoyl phosphate + H2O <=> Benzoate + Orthophosphate (R01421, EC 3.6.1.7). Catalysed by acylphosphatase: SDY_0943.
  Phenol => 4-Hydroxybenzoate. 4-Hydroxybenzoate <=> Phenol + CO2 (R01238, EC 4.1.1.61). Catalysed by vanillate/4-hydroxybenzoate decarboxylase subunit C: SDY_2937; flavin prenyltransferase: ubiX (SDY_2510), SDY_2938; vanillate/4-hydroxybenzoate decarboxylase subunit D: SDY_2936.

## Compounds on the reference map, across all species
Catechol; Anthranilate; Phenol; 4-Hydroxybenzoate; Benzoate; 2,3-Dihydroxybenzoate; 3,4-Dihydroxybenzoate; Benzaldehyde; Aniline; p-Benzoquinone; Benzoyl-CoA; Hydroquinone; 4-Aminobenzoate; 3-Hydroxyanthranilate; 4-Hydroxybenzaldehyde; 4-Hydroxy-3-methoxy-benzaldehyde; 4-Nitrophenol; Crotonoyl-CoA; 1,2,3-Trihydroxybenzene; (S)-3-Hydroxybutanoyl-CoA; Gallate; o-Methoxyphenol; (R)-Mandelate; (S)-Mandelate; 2-Aminophenol; alpha-Oxo-benzeneacetic acid; Phloroglucinol; 2-Maleylacetate; 4-Nitrocatechol; Anthraniloyl-CoA; 4-Hydroxyaniline; Hydroxylaminobenzene; Phenolic phosphate; Benzene-1,2,4-triol; 4-Hydroxybenzoyl-CoA; (S)-4-Hydroxymandelate; 4-Nitrophenyl phosphate; 4-Hydroxyphenylglyoxylate; 2-Pyrone-4,6-dicarboxylate; 2-Aminomuconate semialdehyde; (1E)-4-Oxobut-1-ene-1,2,4-tricarboxylate; 4-Carboxy-2-hydroxymuconate semialdehyde; 2-Amino-5-oxocyclohex-1-enecarbonyl-CoA; 3-O-Methylgallate; Benzoyl phosphate; Vanillyl alcohol; 4-Aminobenzenesulfonate; Terephthalate; Parathion; Aminoparathion; Paraoxon; Diethylthiophosphoric acid; Diethylphosphoric acid; Vanillate; 4-Carboxy-4'-sulfoazobenzene; 4-Sulfocatechol; 3-Sulfomuconate; 4-Sulfolactone; Dihydrophloroglucinol; Nitrobenzene; Nitrosobenzene; 2-Hydroxy-1,4-benzoquinone; (R)-Mandelamide; 1,4-Cyclohexanedione; Benzonitrile; Benzamide; Syringic acid; 3-Nitrophenol; 3-Hydroxyaminophenol; Aminohydroquinone; Phenylboronic acid; o-Nitrobenzoate; o-Hydroxylaminobenzoate; Cyclopropanecarboxylate; Cyclopropanecarboxyl-CoA; 3-Hydroxy-5-oxohexanoate; 3-Hydroxy-5-oxohexanoyl-CoA; Thiobenzamide; Thiobenzamide S-oxide; Thiobenzamide S,S-dioxide; 5-Carboxyvanillic acid; 4-Carboxy-2-hydroxy-6-methoxy-6-oxohexa-2,4-dienoate; 5,5'-Dehydrodivanillate; 2,2',3-Trihydroxy-3'-methoxy-5,5'-dicarboxybiphenyl; 4-[2-(5-Carboxy-2-hydroxy-3-methoxyphenyl)-2-oxoethylidene]-2-hydroxy-2-pentenedioate; 4-Aminocatechol

## Related pathways
  Benzoate degradation; Tryptophan metabolism
